KBase model GCF_000010665.1: Citrate cycle (TCA cycle)
Organism: Solidesulfovibrio magneticus RS-1
7 reactions and 10 genes.
The model file names no subsystems; reactions are grouped by the subsystem or pathway that their identifiers have in BiGG, VMH, KEGG or MetaCyc, so a group may be only a fragment of its pathway.

- ATP + CoA + Succinate ⇌ ADP + Phosphate + Succinyl-CoA in the cytosol. Succinate:CoA ligase (ADP-forming) (EC 6.2.1.5), encoded by DMR_RS08815.
- L-Malate ⇌ H2O + Fumarate in the cytosol. (S)-malate hydro-lyase (fumarate-forming) (EC 4.2.1.2), encoded by (DMR_RS16185 and DMR_RS02690 and DMR_RS02695 and DMR_RS16180) or DMR_RS08080.
- NADP + Isocitrate ⇌ NADPH + H+ + Oxalosuccinate in the cytosol. Isocitrate:NADP+ oxidoreductase (decarboxylating) (EC 1.1.1.42), encoded by DMR_RS13555.
- H+ + Oxalosuccinate → CO2 + 2-Oxoglutarate in the cytosol. oxalosuccinate carboxy-lyase (2-oxoglutarate-forming) (EC 1.1.1.42, 4.1.1.-), encoded by DMR_RS13555.
- Isocitrate ⇌ H2O + cis-Aconitate in the cytosol. isocitrate hydro-lyase (cis-aconitate-forming) (EC 4.2.1.3), encoded by DMR_RS18320.
- Citrate ⇌ H2O + cis-Aconitate in the cytosol. citrate hydro-lyase (cis-aconitate-forming) (EC 4.2.1.3, 4.2.1.4), encoded by DMR_RS18320.
- H2O + Acetyl-CoA + Oxaloacetate → CoA + H+ + Citrate in the cytosol. acetyl-CoA:oxaloacetate C-acetyltransferase (thioester-hydrolysing) (EC 2.3.3.1, 2.3.3.16, 2.3.3.3), encoded by DMR_RS07305 and DMR_RS13185.

Genes: DMR_RS13555, DMR_RS08815, DMR_RS16185, DMR_RS02690, DMR_RS02695, DMR_RS16180, DMR_RS08080, DMR_RS18320, DMR_RS07305, DMR_RS13185